Unconfirmed_Organism:_Genus_species_SEED_model (diCenzo-GC/M14_genome_analyses): Arachidonic acid metabolism
Organism: an organism or community that the file does not name
4 reactions and 1 gene.
The model file names no subsystems; reactions are grouped by the subsystem or pathway that their identifiers have in BiGG, VMH, KEGG or MetaCyc, so a group may be only a fragment of its pathway.

1. 8,9-EET hydrolase, EC 3.3.2.10
   H2O + 8,9-EET <-> 8,9-DHET  (cytosol_0)
   Genes: CDS_327

2. 14,15-EET hydrolase, EC 3.3.2.10
   H2O + 14,15-EET <-> 14,15-DHET  (cytosol_0)
   Genes: CDS_327

3. 5,6-EET hydrolase, EC 3.3.2.10
   H2O + 5,6-EET <-> 5,6-DHET  (cytosol_0)
   Genes: CDS_327

4. 11,12-EET hydrolase, EC 3.3.2.10
   H2O + 11,12-EET <-> 11,12-DHET  (cytosol_0)
   Genes: CDS_327